One subsystem of AGORA2 Carnobacterium maltaromaticum LMA28, a genome-scale metabolic model of Carnobacterium maltaromaticum LMA28, version 2.01: 23 reactions and 17 genes.

reaction | equation | compartment | EC | gene rule | PMID
Carbamoyl-Phosphate Synthase (Glutamine-Hydrolysing) | 2 ATP + L-glutamine + Water + Bicarbonate => 2 ADP + Carbamoyl phosphate + L-glutamate + 2 proton + hydrogenphosphate | cytosol | 6.3.5.5 | BN424_RS08010 and BN424_RS08015 | -
aspartate carbamoyltransferase | L-aspartate + Carbamoyl phosphate => N-Carbamoyl-L-aspartate + proton + hydrogenphosphate | cytosol | 2.1.3.2 | BN424_RS08025 | -
Dihydroorotase | (S)-dihydroorotate + Water <=> N-Carbamoyl-L-aspartate + proton | cytosol | 3.5.2.3 | BN424_RS08020 | -
CTP Synthase (Glutamine) | ATP + L-glutamine + Water + UTP => ADP + CTP + L-glutamate + 2 proton + hydrogenphosphate | cytosol | 6.3.4.2 | BN424_RS13410 | -
dihydoorotic acid dehydrogenase (quinone8) | (S)-dihydroorotate + Ubiquinone-8 => Orotate + Ubiquinol-8 | cytosol | 1.3.5.2 | BN424_RS08005 and BN424_RS08000 | -
Orotidine-5-phosphate pyrophosphate phosphoribosyltransferase | Orotate + 5-Phospho-alpha-D-ribose 1-diphosphate => Orotidine 5-phosphate + Diphosphate | cytosol | 2.4.2.10 | BN424_RS07990 | -
Orotidine-5-Phosphate Decarboxylase | proton + Orotidine 5-phosphate => Carbon dioxide + UMP | cytosol | 4.1.1.23 | BN424_RS07995 | -
dihydroorotic acid (menaquinone-8) | (S)-dihydroorotate + Menaquinone 8 => Menaquinol 8 + Orotate | cytosol | 1.3.5.2 | BN424_RS08000 and BN424_RS08005 | -
Uridine Kinase (ATP:Uridine) | ATP + Uridine => ADP + proton + UMP | cytosol | 2.7.1.213, 2.7.1.48 | BN424_RS06220 | -
cytidine kinase (dCTP:Cytidine) | Cytidine + dCTP => CMP + dCDP + proton | cytosol | 2.7.1.48 | BN424_RS06220 | -
cytidine kinase (dUTP:Cytidine) | Cytidine + dUTP => CMP + dUDP + proton | cytosol | 2.7.1.48 | BN424_RS06220 | -
cytidine kinase (dATP:Cytidine) | Cytidine + dATP => CMP + dADP + proton | cytosol | 2.7.1.48 | BN424_RS06220 | -
cytidine kinase (dGTP:Cytidine) | Cytidine + dGTP => CMP + dGDP + proton | cytosol | 2.7.1.48 | BN424_RS06220 | -
cytidine kinase (dTTP:Cytidine) | Cytidine + dTTP => CMP + dTDP + proton | cytosol | 2.7.1.48 | BN424_RS06220 | -
uridine kinase (GTP:Uridine) | GTP + Uridine => GDP + proton + UMP | cytosol | 2.7.1.48 | BN424_RS06220 | -
uridine kinase (ITP:Uridine) | ITP(3-) + Uridine => proton + IDP(3-) + UMP | cytosol | 2.7.1.48 | BN424_RS06220 | -
uridine kinase (UTP:Uridine) | Uridine + UTP => proton + UDP + UMP | cytosol | 2.7.1.48 | BN424_RS06220 | -
uridine kinase (dCTP:Uridine) | dCTP + Uridine => dCDP + proton + UMP | cytosol | 2.7.1.48 | BN424_RS06220 | -
uridine kinase (dUTP:Uridine) | dUTP + Uridine => dUDP + proton + UMP | cytosol | 2.7.1.48 | BN424_RS06220 | -
uridine kinase (dATP:Uridine) | dATP + Uridine => dADP + proton + UMP | cytosol | 2.7.1.48 | BN424_RS06220 | -
uridine kinase (dGTP:Uridine) | dGTP + Uridine => dGDP + proton + UMP | cytosol | 2.7.1.48 | BN424_RS06220 | -
uridine kinase (dTTP:Uridine) | dTTP + Uridine => dTDP + proton + UMP | cytosol | 2.7.1.48 | BN424_RS06220 | -
yUMP synthetase | alpha-D-Ribose 5-phosphate + uracil <=> Water + Pseudouridine 5-phosphate | cytosol | 4.2.1.70 | (BN424_RS08965 and (BN424_RS16035 or BN424_RS04570)) or (BN424_RS08040 and BN424_RS07125 and unknown genes and (BN424_RS00890 or BN424_RS05070) and unknown gene) | -

Subsystem: Pyrimidine synthesis